Cardiolipin Biosynthesis CL(20:0/20:1(11Z)/22:1(13Z)/22:1(13Z)) (SMP0099955, PW100978)

Organism: Drosophila melanogaster
Category: Metabolic

Steps
1. NADH + Dihydroxyacetone phosphate + Hydrogen Ion => NAD + Glycerol 3-phosphate; catalysed by Glycerol-3-phosphate dehydrogenase [NAD(+)], cytoplasmic (Gpdh)
2. Eicosanoyl-CoA + Glycerol 3-phosphate => Coenzyme A + LPA(20:0/0:0); catalysed by BcDNA.GH07066 (mino)
3. LPA(20:0/0:0) + Gondoyl-CoA => Coenzyme A + PA(20:0/20:1(11Z)); catalysed by 1-acyl-sn-glycerol-3-phosphate acyltransferase (Agpat1)
4. Transport: PA(20:0/20:1(11Z)) [Mitochondrial Outer Membrane] => PA(20:0/20:1(11Z)) [Mitochondrial Inner Membrane]
5. PA(20:0/20:1(11Z)) + Cytidine triphosphate => CDP-DG(20:0/20:1(11Z)) + Pyrophosphate; catalysed by Phosphatidate cytidylyltransferase (CdsA-RA); EC 2.7.7.41
6. CDP-DG(20:0/20:1(11Z)) + Glycerol 3-phosphate => Cytidine monophosphate + PGP(20:0/20:1(11Z)); catalysed by CDP-diacylglycerol--glycerol-3-phosphate 3-phosphatidyltransferase (PL D); EC 2.7.8.5
7. Water + PGP(20:0/20:1(11Z)) => PG(20:0/20:1(11Z)) + Phosphate; catalysed by Phosphatidylglycerophosphatase and protein-tyrosine phosphatase 1 (PTPMT1)
8. CDP-DG(22:1(13Z)/22:1(13Z)) + PG(20:0/20:1(11Z)) => Cytidine monophosphate + CL(20:0/20:1(11Z)/22:1(13Z)/22:1(13Z)); catalysed by Probable cardiolipin synthase (CMP-forming) (CLS)

Linked pathways
Glycolysis via Dihydroxyacetone phosphate

Proteins
Phosphatidate cytidylyltransferase (CdsA-RA, B6IDT4); BcDNA.GH07066 (mino, Q9Y137); 1-acyl-sn-glycerol-3-phosphate acyltransferase (Agpat1, Q9VYJ4); Glycerol-3-phosphate dehydrogenase [NAD(+)], cytoplasmic (Gpdh, Q9VML0); CDP-diacylglycerol--glycerol-3-phosphate 3-phosphatidyltransferase (PL D, Q9VE36); Phosphatidylglycerophosphatase and protein-tyrosine phosphatase 1 (PTPMT1, Q9VCI6); Probable cardiolipin synthase (CMP-forming) (CLS, Q9VBN4)

Metabolites
CDP-DG(20:0/20:1(11Z)); CDP-DG(22:1(13Z)/22:1(13Z)); CL(20:0/20:1(11Z)/22:1(13Z)/22:1(13Z)); Coenzyme A; Cytidine monophosphate; Cytidine triphosphate; Dihydroxyacetone phosphate; Eicosanoyl-CoA; Glycerol 3-phosphate; Gondoyl-CoA; Hydrogen Ion; LPA(20:0/0:0); NAD; NADH; PA(20:0/20:1(11Z)); PG(20:0/20:1(11Z)); PGP(20:0/20:1(11Z)); Phosphate; Pyrophosphate; Water

Description
Cardiolipin (CL) is an important component of the inner mitochondrial membrane where it constitutes about 20% of the total lipid composition. It is essential for the optimal function of numerous enzymes that are involved in mitochondrial energy metabolism (Wikipedia). Cardiolipin biosynthesis occurs mainly in the mitochondria, but there also exists an alternative synthesis route for CDP-diacylglycerol that takes place in the endoplasmic reticulum. This second route may supplement this pathway. All membrane-localized enzymes are coloured dark green in the image. First, dihydroxyacetone phosphate (or glycerone phosphate) from glycolysis is used by the cytosolic enzyme glycerol-3-phosphate dehydrogenase [NAD(+)] to synthesize sn-glycerol 3-phosphate. Second, the mitochondrial outer membrane enzyme glycerol-3-phosphate acyltransferase esterifies an acyl-group to the sn-1 position of sn-glycerol 3-phosphate to form 1-acyl-sn-glycerol 3-phosphate (lysophosphatidic acid or LPA). Third, the enzyme 1-acyl-sn-glycerol-3-phosphate acyltransferase converts LPA into phosphatidic acid (PA or 1,2-diacyl-sn-glycerol 3-phosphate) by esterifying an acyl-group to the sn-2 position of the glycerol backbone. PA is then transferred to the inner mitochondrial membrane to continue cardiolipin synthesis. Fourth, magnesium-dependent phosphatidate cytidylyltransferase catalyzes the conversion of PA into CDP-diacylglycerol. Fifth, CDP-diacylglycerol--glycerol-3-phosphate 3-phosphatidyltransferase synthesizes phosphatidylglycerophosphate (PGP). Sixth, phosphatidylglycerophosphatase and protein-tyrosine phosphatase dephosphorylates PGP to form phosphatidylglycerol (PG). Last, cardiolipin synthase catalyzes the synthesis of cardiolipin by transferring a phosphatidyl group from a second CDP-diacylglycerol to PG. It requires a divalent metal cation cofactor.